One subsystem of modelKMX_hLF (edkerk/pcSecYeastSpecies), a genome-scale metabolic model of an organism or community that the file does not name: 21476 reactions and 269 genes (part 29 of 103).
The model file names no subsystems; reactions are grouped by the subsystem or pathway that their identifiers have in BiGG, VMH, KEGG or MetaCyc, so a group may be only a fragment of its pathway.

reaction | equation | compartment | EC | gene rule | PMID
KLMA_60455_OG_M1_M9_ERNG_FL_NG_Htm1p_Pdi1P complex ER demanosylation | 6 H2O[endoplasmic reticulum] + KLMA_60455_OG_M1_M9_misf_G2 [endoplasmic reticulum] => 6 D-mannose [endoplasmic reticulum] + KLMA_60455_OG_M1_M9_misf_G3 [endoplasmic reticulum] | several | - | - | -
KLMA 60455 OG M1 M9 cycle accumulation sec acc kar2p complex | 160 H2O[endoplasmic reticulum] + 160 ATP [endoplasmic reticulum] + KLMA_60455_OG_M1_M9_misf2 [endoplasmic reticulum] => 160 H+[endoplasmic reticulum] + 160 phosphate [endoplasmic reticulum] + 160 ADP [endoplasmic reticulum] + KLMA_60455_OG_M1_M9_misfolding_acc [endoplasmic reticulum] | several | - | - | -
KLMA 60457 ERAD misfold sec Kar2p complex | 6 H2O[endoplasmic reticulum] + 6 ATP [endoplasmic reticulum] + KLMA_60457 [endoplasmic reticulum] => 6 H+[endoplasmic reticulum] + 6 phosphate [endoplasmic reticulum] + 6 ADP [endoplasmic reticulum] + KLMA_60457_misf [endoplasmic reticulum] | several | - | - | -
KLMA 60457 cycle accumulation sec acc kar2p complex | 60 H2O[endoplasmic reticulum] + 60 ATP [endoplasmic reticulum] + KLMA_60457_misf2 [endoplasmic reticulum] => 60 H+[endoplasmic reticulum] + 60 phosphate [endoplasmic reticulum] + 60 ADP [endoplasmic reticulum] + KLMA_60457_misfolding_acc [endoplasmic reticulum] | several | - | - | -
KLMA_60457_s_COPII_normal_ERGL1A_sec_Sec12p_Sar1p_Sec23p_Sec24p_Erv29p_Bet1p_Bos1p_complex Pre budding complex forming for soluble proteins | H2O[endoplasmic reticulum] + GTP [endoplasmic reticulum] + KLMA_60457 [endoplasmic reticulum] => H+[endoplasmic reticulum] + GDP [endoplasmic reticulum] + phosphate [endoplasmic reticulum] + KLMA_60457_COP_coated [endoplasmic reticulum] | several | - | - | -
KLMA_60457_COPII_common_ERGLA_Sec12p_Sar1p_Sec23p_Sec24p_Erv29p COPII formation | KLMA_60457_COP_coated [endoplasmic reticulum] => KLMA 60457 COP coated [cytoplasm] | several | - | - | -
KLMA_60457_COPII_common_ERGLA_Ypt1p_Uso1p_bug1p_Bet3p_Bet5p_Trs20p_Trs23p_Trs31p_Trs33p COPII fusion | H2O [cytoplasm] + GTP [cytoplasm] + KLMA 60457 COP coated [cytoplasm] => H+ [cytoplasm] + phosphate [cytoplasm] + GDP [cytoplasm] + KLMA_60457[Golgi] [Golgi] | several | - | - | -
KLMA 60465 ERAD misfold sec Kar2p complex | 21 H2O[endoplasmic reticulum] + 21 ATP [endoplasmic reticulum] + KLMA_60465 [endoplasmic reticulum] => 21 H+[endoplasmic reticulum] + 21 phosphate [endoplasmic reticulum] + 21 ADP [endoplasmic reticulum] + KLMA_60465_misf [endoplasmic reticulum] | several | - | - | -
KLMA 60465 cycle accumulation sec acc kar2p complex | 210 H2O[endoplasmic reticulum] + 210 ATP [endoplasmic reticulum] + KLMA_60465_misf2 [endoplasmic reticulum] => 210 H+[endoplasmic reticulum] + 210 phosphate [endoplasmic reticulum] + 210 ADP [endoplasmic reticulum] + KLMA_60465_misfolding_acc [endoplasmic reticulum] | several | - | - | -
KLMA_60465_COPII_TransM_ERGL1B_sec_Sec12p_Sar1p_Sec23p_Sec24p_Bet1p_Bos1p_complex Pre budding complex forming for soluble proteins | H2O[endoplasmic reticulum] + GTP [endoplasmic reticulum] + KLMA_60465 [endoplasmic reticulum] => H+[endoplasmic reticulum] + GDP [endoplasmic reticulum] + phosphate [endoplasmic reticulum] + KLMA_60465_COP_coated [endoplasmic reticulum] | several | - | - | -
KLMA_60465_COPII_common_ERGLA_Sec12p_Sar1p_Sec23p_Sec24p_Erv29p COPII formation | KLMA_60465_COP_coated [endoplasmic reticulum] => KLMA 60465 COP coated [cytoplasm] | several | - | - | -
KLMA_60465_COPII_common_ERGLA_Ypt1p_Uso1p_bug1p_Bet3p_Bet5p_Trs20p_Trs23p_Trs31p_Trs33p COPII fusion | H2O [cytoplasm] + GTP [cytoplasm] + KLMA 60465 COP coated [cytoplasm] => H+ [cytoplasm] + phosphate [cytoplasm] + GDP [cytoplasm] + KLMA_60465[Golgi] [Golgi] | several | - | - | -
KLMA 60506 ERAD misfold sec Kar2p complex | 9 H2O[endoplasmic reticulum] + 9 ATP [endoplasmic reticulum] + KLMA_60506 [endoplasmic reticulum] => 9 H+[endoplasmic reticulum] + 9 phosphate [endoplasmic reticulum] + 9 ADP [endoplasmic reticulum] + KLMA_60506_misf [endoplasmic reticulum] | several | - | - | -
KLMA 60506 cycle accumulation sec acc kar2p complex | 90 H2O[endoplasmic reticulum] + 90 ATP [endoplasmic reticulum] + KLMA_60506_misf2 [endoplasmic reticulum] => 90 H+[endoplasmic reticulum] + 90 phosphate [endoplasmic reticulum] + 90 ADP [endoplasmic reticulum] + KLMA_60506_misfolding_acc [endoplasmic reticulum] | several | - | - | -
KLMA_60506_COPII_TransM_ERGL1B_sec_Sec12p_Sar1p_Sec23p_Sec24p_Bet1p_Bos1p_complex Pre budding complex forming for soluble proteins | H2O[endoplasmic reticulum] + GTP [endoplasmic reticulum] + KLMA_60506 [endoplasmic reticulum] => H+[endoplasmic reticulum] + GDP [endoplasmic reticulum] + phosphate [endoplasmic reticulum] + KLMA_60506_COP_coated [endoplasmic reticulum] | several | - | - | -
KLMA_60506_COPII_common_ERGLA_Sec12p_Sar1p_Sec23p_Sec24p_Erv29p COPII formation | KLMA_60506_COP_coated [endoplasmic reticulum] => KLMA 60506 COP coated [cytoplasm] | several | - | - | -
KLMA_60506_COPII_common_ERGLA_Ypt1p_Uso1p_bug1p_Bet3p_Bet5p_Trs20p_Trs23p_Trs31p_Trs33p COPII fusion | H2O [cytoplasm] + GTP [cytoplasm] + KLMA 60506 COP coated [cytoplasm] => H+ [cytoplasm] + phosphate [cytoplasm] + GDP [cytoplasm] + KLMA_60506[Golgi] [Golgi] | several | - | - | -
KLMA 60507 ERAD misfold sec Kar2p complex | 20 H2O[endoplasmic reticulum] + 20 ATP [endoplasmic reticulum] + KLMA_60507 [endoplasmic reticulum] => 20 H+[endoplasmic reticulum] + 20 phosphate [endoplasmic reticulum] + 20 ADP [endoplasmic reticulum] + KLMA_60507_misf [endoplasmic reticulum] | several | - | - | -
KLMA 60507 cycle accumulation sec acc kar2p complex | 200 H2O[endoplasmic reticulum] + 200 ATP [endoplasmic reticulum] + KLMA_60507_misf2 [endoplasmic reticulum] => 200 H+[endoplasmic reticulum] + 200 phosphate [endoplasmic reticulum] + 200 ADP [endoplasmic reticulum] + KLMA_60507_misfolding_acc [endoplasmic reticulum] | several | - | - | -
KLMA_60507_COPII_TransM_ERGL1B_sec_Sec12p_Sar1p_Sec23p_Sec24p_Bet1p_Bos1p_complex Pre budding complex forming for soluble proteins | H2O[endoplasmic reticulum] + GTP [endoplasmic reticulum] + KLMA_60507 [endoplasmic reticulum] => H+[endoplasmic reticulum] + GDP [endoplasmic reticulum] + phosphate [endoplasmic reticulum] + KLMA_60507_COP_coated [endoplasmic reticulum] | several | - | - | -
KLMA_60507_COPII_common_ERGLA_Sec12p_Sar1p_Sec23p_Sec24p_Erv29p COPII formation | KLMA_60507_COP_coated [endoplasmic reticulum] => KLMA 60507 COP coated [cytoplasm] | several | - | - | -
KLMA_60507_COPII_common_ERGLA_Ypt1p_Uso1p_bug1p_Bet3p_Bet5p_Trs20p_Trs23p_Trs31p_Trs33p COPII fusion | H2O [cytoplasm] + GTP [cytoplasm] + KLMA 60507 COP coated [cytoplasm] => H+ [cytoplasm] + phosphate [cytoplasm] + GDP [cytoplasm] + KLMA_60507[Golgi] [Golgi] | several | - | - | -
KLMA_60515_ERNG_FLI_NG_Cwh41p_complex ER Glycan trimming I | 2 H2O[endoplasmic reticulum] + KLMA_60515_G3M9 [endoplasmic reticulum] => 2 D-glucose[endoplasmic reticulum] + KLMA_60515_G2M9 [endoplasmic reticulum] | several | - | - | -
KLMA_60515_ERNG_FLII_NG_Rot2p_complex ER Glycan trimming II | 2 H2O[endoplasmic reticulum] + KLMA_60515_G2M9 [endoplasmic reticulum] => 2 D-glucose[endoplasmic reticulum] + KLMA_60515_G1M9 [endoplasmic reticulum] | several | - | - | -
KLMA_60515_ERNG_FLIII_NG_Rot2p_complex ER Glycan trimming III | 2 H2O[endoplasmic reticulum] + KLMA_60515_G1M9 [endoplasmic reticulum] => 2 D-glucose[endoplasmic reticulum] + KLMA_60515_M9 [endoplasmic reticulum] | several | - | - | -
KLMA_60515_ERNG_FLIV_NG_Mns1p_complex ER demanosylation I | 2 H2O[endoplasmic reticulum] + KLMA_60515_M9 [endoplasmic reticulum] => 2 D-mannose [endoplasmic reticulum] + KLMA_60515_M8 [endoplasmic reticulum] | several | - | - | -
KLMA_60515_M8_COPII_TransM_ERGL1B_sec_Sec12p_Sar1p_Sec23p_Sec24p_Bet1p_Bos1p_complex Pre budding complex forming for soluble proteins | H2O[endoplasmic reticulum] + GTP [endoplasmic reticulum] + KLMA_60515_M8 [endoplasmic reticulum] => H+[endoplasmic reticulum] + GDP [endoplasmic reticulum] + phosphate [endoplasmic reticulum] + KLMA_60515_M8_COP_coated [endoplasmic reticulum] | several | - | - | -
KLMA_60515_M8_COPII_common_ERGLA_Sec12p_Sar1p_Sec23p_Sec24p_Erv29p COPII formation | KLMA_60515_M8_COP_coated [endoplasmic reticulum] => KLMA 60515 M8 COP coated [cytoplasm] | several | - | - | -
KLMA_60515_M8_COPII_common_ERGLA_Ypt1p_Uso1p_bug1p_Bet3p_Bet5p_Trs20p_Trs23p_Trs31p_Trs33p COPII fusion | H2O [cytoplasm] + GTP [cytoplasm] + KLMA 60515 M8 COP coated [cytoplasm] => H+ [cytoplasm] + phosphate [cytoplasm] + GDP [cytoplasm] + KLMA 60515 M8[Golgi] [Golgi] | several | - | - | -
KLMA 60515 M9 ERAD misfold sec Kar2p complex | 7 H2O[endoplasmic reticulum] + 7 ATP [endoplasmic reticulum] + KLMA_60515_M9 [endoplasmic reticulum] => 7 H+[endoplasmic reticulum] + 7 phosphate [endoplasmic reticulum] + 7 ADP [endoplasmic reticulum] + KLMA_60515_M9_misf [endoplasmic reticulum] | several | - | - | -
KLMA_60515_M9_ER demanosylation_s_ERAD3A_sec_Mns1p_complex | 2 H2O[endoplasmic reticulum] + KLMA_60515_M9_misf_G1 [endoplasmic reticulum] => 2 D-mannose [endoplasmic reticulum] + KLMA_60515_M9_misf_G2 [endoplasmic reticulum] | several | - | - | -
KLMA_60515_M9_ERNG_FL_NG_Htm1p_Pdi1P complex ER demanosylation | 2 H2O[endoplasmic reticulum] + KLMA_60515_M9_misf_G2 [endoplasmic reticulum] => 2 D-mannose [endoplasmic reticulum] + KLMA_60515_M9_misf_G3 [endoplasmic reticulum] | several | - | - | -
KLMA 60515 M9 cycle accumulation sec acc kar2p complex | 70 H2O[endoplasmic reticulum] + 70 ATP [endoplasmic reticulum] + KLMA_60515_M9_misf2 [endoplasmic reticulum] => 70 H+[endoplasmic reticulum] + 70 phosphate [endoplasmic reticulum] + 70 ADP [endoplasmic reticulum] + KLMA_60515_M9_misfolding_acc [endoplasmic reticulum] | several | - | - | -
KLMA_60520_ERNG_FLI_NG_Cwh41p_complex ER Glycan trimming I | 5 H2O[endoplasmic reticulum] + KLMA_60520_G3M9 [endoplasmic reticulum] => 5 D-glucose[endoplasmic reticulum] + KLMA_60520_G2M9 [endoplasmic reticulum] | several | - | - | -
KLMA_60520_ERNG_FLII_NG_Rot2p_complex ER Glycan trimming II | 5 H2O[endoplasmic reticulum] + KLMA_60520_G2M9 [endoplasmic reticulum] => 5 D-glucose[endoplasmic reticulum] + KLMA_60520_G1M9 [endoplasmic reticulum] | several | - | - | -
KLMA_60520_ERNG_FLIII_NG_Rot2p_complex ER Glycan trimming III | 5 H2O[endoplasmic reticulum] + KLMA_60520_G1M9 [endoplasmic reticulum] => 5 D-glucose[endoplasmic reticulum] + KLMA_60520_M9 [endoplasmic reticulum] | several | - | - | -
KLMA_60520_ERNG_FLIV_NG_Mns1p_complex ER demanosylation I | 5 H2O[endoplasmic reticulum] + KLMA_60520_M9 [endoplasmic reticulum] => 5 D-mannose [endoplasmic reticulum] + KLMA_60520_M8 [endoplasmic reticulum] | several | - | - | -
KLMA_60520_M8_COPII_TransM_ERGL1B_sec_Sec12p_Sar1p_Sec23p_Sec24p_Bet1p_Bos1p_complex Pre budding complex forming for soluble proteins | H2O[endoplasmic reticulum] + GTP [endoplasmic reticulum] + KLMA_60520_M8 [endoplasmic reticulum] => H+[endoplasmic reticulum] + GDP [endoplasmic reticulum] + phosphate [endoplasmic reticulum] + KLMA_60520_M8_COP_coated [endoplasmic reticulum] | several | - | - | -
KLMA_60520_M8_COPII_common_ERGLA_Sec12p_Sar1p_Sec23p_Sec24p_Erv29p COPII formation | KLMA_60520_M8_COP_coated [endoplasmic reticulum] => KLMA 60520 M8 COP coated [cytoplasm] | several | - | - | -
KLMA_60520_M8_COPII_common_ERGLA_Ypt1p_Uso1p_bug1p_Bet3p_Bet5p_Trs20p_Trs23p_Trs31p_Trs33p COPII fusion | H2O [cytoplasm] + GTP [cytoplasm] + KLMA 60520 M8 COP coated [cytoplasm] => H+ [cytoplasm] + phosphate [cytoplasm] + GDP [cytoplasm] + KLMA 60520 M8[Golgi] [Golgi] | several | - | - | -
KLMA 60520 M9 ERAD misfold sec Kar2p complex | 17 H2O[endoplasmic reticulum] + 17 ATP [endoplasmic reticulum] + KLMA_60520_M9 [endoplasmic reticulum] => 17 H+[endoplasmic reticulum] + 17 phosphate [endoplasmic reticulum] + 17 ADP [endoplasmic reticulum] + KLMA_60520_M9_misf [endoplasmic reticulum] | several | - | - | -
KLMA_60520_M9_ER demanosylation_s_ERAD3A_sec_Mns1p_complex | 5 H2O[endoplasmic reticulum] + KLMA_60520_M9_misf_G1 [endoplasmic reticulum] => 5 D-mannose [endoplasmic reticulum] + KLMA_60520_M9_misf_G2 [endoplasmic reticulum] | several | - | - | -
KLMA_60520_M9_ERNG_FL_NG_Htm1p_Pdi1P complex ER demanosylation | 5 H2O[endoplasmic reticulum] + KLMA_60520_M9_misf_G2 [endoplasmic reticulum] => 5 D-mannose [endoplasmic reticulum] + KLMA_60520_M9_misf_G3 [endoplasmic reticulum] | several | - | - | -
KLMA 60520 M9 cycle accumulation sec acc kar2p complex | 170 H2O[endoplasmic reticulum] + 170 ATP [endoplasmic reticulum] + KLMA_60520_M9_misf2 [endoplasmic reticulum] => 170 H+[endoplasmic reticulum] + 170 phosphate [endoplasmic reticulum] + 170 ADP [endoplasmic reticulum] + KLMA_60520_M9_misfolding_acc [endoplasmic reticulum] | several | - | - | -
KLMA 60531 ERAD misfold sec Kar2p complex | 8 H2O[endoplasmic reticulum] + 8 ATP [endoplasmic reticulum] + KLMA_60531 [endoplasmic reticulum] => 8 H+[endoplasmic reticulum] + 8 phosphate [endoplasmic reticulum] + 8 ADP [endoplasmic reticulum] + KLMA_60531_misf [endoplasmic reticulum] | several | - | - | -
KLMA 60531 cycle accumulation sec acc kar2p complex | 80 H2O[endoplasmic reticulum] + 80 ATP [endoplasmic reticulum] + KLMA_60531_misf2 [endoplasmic reticulum] => 80 H+[endoplasmic reticulum] + 80 phosphate [endoplasmic reticulum] + 80 ADP [endoplasmic reticulum] + KLMA_60531_misfolding_acc [endoplasmic reticulum] | several | - | - | -
KLMA_60531_COPII_TransM_ERGL1B_sec_Sec12p_Sar1p_Sec23p_Sec24p_Bet1p_Bos1p_complex Pre budding complex forming for soluble proteins | H2O[endoplasmic reticulum] + GTP [endoplasmic reticulum] + KLMA_60531 [endoplasmic reticulum] => H+[endoplasmic reticulum] + GDP [endoplasmic reticulum] + phosphate [endoplasmic reticulum] + KLMA_60531_COP_coated [endoplasmic reticulum] | several | - | - | -
KLMA_60531_COPII_common_ERGLA_Sec12p_Sar1p_Sec23p_Sec24p_Erv29p COPII formation | KLMA_60531_COP_coated [endoplasmic reticulum] => KLMA 60531 COP coated [cytoplasm] | several | - | - | -
KLMA_60531_COPII_common_ERGLA_Ypt1p_Uso1p_bug1p_Bet3p_Bet5p_Trs20p_Trs23p_Trs31p_Trs33p COPII fusion | H2O [cytoplasm] + GTP [cytoplasm] + KLMA 60531 COP coated [cytoplasm] => H+ [cytoplasm] + phosphate [cytoplasm] + GDP [cytoplasm] + KLMA_60531[Golgi] [Golgi] | several | - | - | -
KLMA 60542 ERAD misfold sec Kar2p complex | 7 H2O[endoplasmic reticulum] + 7 ATP [endoplasmic reticulum] + KLMA_60542 [endoplasmic reticulum] => 7 H+[endoplasmic reticulum] + 7 phosphate [endoplasmic reticulum] + 7 ADP [endoplasmic reticulum] + KLMA_60542_misf [endoplasmic reticulum] | several | - | - | -
KLMA 60542 cycle accumulation sec acc kar2p complex | 70 H2O[endoplasmic reticulum] + 70 ATP [endoplasmic reticulum] + KLMA_60542_misf2 [endoplasmic reticulum] => 70 H+[endoplasmic reticulum] + 70 phosphate [endoplasmic reticulum] + 70 ADP [endoplasmic reticulum] + KLMA_60542_misfolding_acc [endoplasmic reticulum] | several | - | - | -
KLMA_60542_s_COPII_normal_ERGL1A_sec_Sec12p_Sar1p_Sec23p_Sec24p_Erv29p_Bet1p_Bos1p_complex Pre budding complex forming for soluble proteins | H2O[endoplasmic reticulum] + GTP [endoplasmic reticulum] + KLMA_60542 [endoplasmic reticulum] => H+[endoplasmic reticulum] + GDP [endoplasmic reticulum] + phosphate [endoplasmic reticulum] + KLMA_60542_COP_coated [endoplasmic reticulum] | several | - | - | -
KLMA_60542_COPII_common_ERGLA_Sec12p_Sar1p_Sec23p_Sec24p_Erv29p COPII formation | KLMA_60542_COP_coated [endoplasmic reticulum] => KLMA 60542 COP coated [cytoplasm] | several | - | - | -
KLMA_60542_COPII_common_ERGLA_Ypt1p_Uso1p_bug1p_Bet3p_Bet5p_Trs20p_Trs23p_Trs31p_Trs33p COPII fusion | H2O [cytoplasm] + GTP [cytoplasm] + KLMA 60542 COP coated [cytoplasm] => H+ [cytoplasm] + phosphate [cytoplasm] + GDP [cytoplasm] + KLMA_60542[Golgi] [Golgi] | several | - | - | -
KLMA 60553 OG M1 ERAD misfold sec Kar2p complex | 14 H2O[endoplasmic reticulum] + 14 ATP [endoplasmic reticulum] + KLMA_60553_OG_M1 [endoplasmic reticulum] => 14 H+[endoplasmic reticulum] + 14 phosphate [endoplasmic reticulum] + 14 ADP [endoplasmic reticulum] + KLMA_60553_OG_M1_misf [endoplasmic reticulum] | several | - | - | -
KLMA 60553 OG M1 cycle accumulation sec acc kar2p complex | 140 H2O[endoplasmic reticulum] + 140 ATP [endoplasmic reticulum] + KLMA_60553_OG_M1_misf2 [endoplasmic reticulum] => 140 H+[endoplasmic reticulum] + 140 phosphate [endoplasmic reticulum] + 140 ADP [endoplasmic reticulum] + KLMA_60553_OG_M1_misfolding_acc [endoplasmic reticulum] | several | - | - | -
KLMA_60553_OG_M1_s_COPII_normal_ERGL1A_sec_Sec12p_Sar1p_Sec23p_Sec24p_Erv29p_Bet1p_Bos1p_complex Pre budding complex forming for soluble proteins | H2O[endoplasmic reticulum] + GTP [endoplasmic reticulum] + KLMA_60553_OG_M1 [endoplasmic reticulum] => H+[endoplasmic reticulum] + GDP [endoplasmic reticulum] + phosphate [endoplasmic reticulum] + KLMA_60553_OG_M1_COP_coated [endoplasmic reticulum] | several | - | - | -
KLMA_60553_OG_M1_COPII_common_ERGLA_Sec12p_Sar1p_Sec23p_Sec24p_Erv29p COPII formation | KLMA_60553_OG_M1_COP_coated [endoplasmic reticulum] => KLMA 60553 OG M1 COP coated [cytoplasm] | several | - | - | -
KLMA_60553_OG_M1_COPII_common_ERGLA_Ypt1p_Uso1p_bug1p_Bet3p_Bet5p_Trs20p_Trs23p_Trs31p_Trs33p COPII fusion | H2O [cytoplasm] + GTP [cytoplasm] + KLMA 60553 OG M1 COP coated [cytoplasm] => H+ [cytoplasm] + phosphate [cytoplasm] + GDP [cytoplasm] + KLMA 60553 OG M1[Golgi] [Golgi] | several | - | - | -
KLMA 60556 ERAD misfold sec Kar2p complex | 15 H2O[endoplasmic reticulum] + 15 ATP [endoplasmic reticulum] + KLMA_60556 [endoplasmic reticulum] => 15 H+[endoplasmic reticulum] + 15 phosphate [endoplasmic reticulum] + 15 ADP [endoplasmic reticulum] + KLMA_60556_misf [endoplasmic reticulum] | several | - | - | -
KLMA 60556 cycle accumulation sec acc kar2p complex | 150 H2O[endoplasmic reticulum] + 150 ATP [endoplasmic reticulum] + KLMA_60556_misf2 [endoplasmic reticulum] => 150 H+[endoplasmic reticulum] + 150 phosphate [endoplasmic reticulum] + 150 ADP [endoplasmic reticulum] + KLMA_60556_misfolding_acc [endoplasmic reticulum] | several | - | - | -
KLMA_60556_COPII_TransM_ERGL1B_sec_Sec12p_Sar1p_Sec23p_Sec24p_Bet1p_Bos1p_complex Pre budding complex forming for soluble proteins | H2O[endoplasmic reticulum] + GTP [endoplasmic reticulum] + KLMA_60556 [endoplasmic reticulum] => H+[endoplasmic reticulum] + GDP [endoplasmic reticulum] + phosphate [endoplasmic reticulum] + KLMA_60556_COP_coated [endoplasmic reticulum] | several | - | - | -
KLMA_60556_COPII_common_ERGLA_Sec12p_Sar1p_Sec23p_Sec24p_Erv29p COPII formation | KLMA_60556_COP_coated [endoplasmic reticulum] => KLMA 60556 COP coated [cytoplasm] | several | - | - | -
KLMA_60556_COPII_common_ERGLA_Ypt1p_Uso1p_bug1p_Bet3p_Bet5p_Trs20p_Trs23p_Trs31p_Trs33p COPII fusion | H2O [cytoplasm] + GTP [cytoplasm] + KLMA 60556 COP coated [cytoplasm] => H+ [cytoplasm] + phosphate [cytoplasm] + GDP [cytoplasm] + KLMA_60556[Golgi] [Golgi] | several | - | - | -
KLMA_60558_ERNG_FLI_NG_Cwh41p_complex ER Glycan trimming I | 3 H2O[endoplasmic reticulum] + KLMA_60558_G3M9 [endoplasmic reticulum] => 3 D-glucose[endoplasmic reticulum] + KLMA_60558_G2M9 [endoplasmic reticulum] | several | - | - | -
KLMA_60558_ERNG_FLII_NG_Rot2p_complex ER Glycan trimming II | 3 H2O[endoplasmic reticulum] + KLMA_60558_G2M9 [endoplasmic reticulum] => 3 D-glucose[endoplasmic reticulum] + KLMA_60558_G1M9 [endoplasmic reticulum] | several | - | - | -
KLMA_60558_ERNG_FLIII_NG_Rot2p_complex ER Glycan trimming III | 3 H2O[endoplasmic reticulum] + KLMA_60558_G1M9 [endoplasmic reticulum] => 3 D-glucose[endoplasmic reticulum] + KLMA_60558_M9 [endoplasmic reticulum] | several | - | - | -
KLMA_60558_ERNG_FLIV_NG_Mns1p_complex ER demanosylation I | 3 H2O[endoplasmic reticulum] + KLMA_60558_M9 [endoplasmic reticulum] => 3 D-mannose [endoplasmic reticulum] + KLMA_60558_M8 [endoplasmic reticulum] | several | - | - | -
KLMA_60558_M8_COPII_TransM_ERGL1B_sec_Sec12p_Sar1p_Sec23p_Sec24p_Bet1p_Bos1p_complex Pre budding complex forming for soluble proteins | H2O[endoplasmic reticulum] + GTP [endoplasmic reticulum] + KLMA_60558_M8 [endoplasmic reticulum] => H+[endoplasmic reticulum] + GDP [endoplasmic reticulum] + phosphate [endoplasmic reticulum] + KLMA_60558_M8_COP_coated [endoplasmic reticulum] | several | - | - | -
KLMA_60558_M8_COPII_common_ERGLA_Sec12p_Sar1p_Sec23p_Sec24p_Erv29p COPII formation | KLMA_60558_M8_COP_coated [endoplasmic reticulum] => KLMA 60558 M8 COP coated [cytoplasm] | several | - | - | -
KLMA_60558_M8_COPII_common_ERGLA_Ypt1p_Uso1p_bug1p_Bet3p_Bet5p_Trs20p_Trs23p_Trs31p_Trs33p COPII fusion | H2O [cytoplasm] + GTP [cytoplasm] + KLMA 60558 M8 COP coated [cytoplasm] => H+ [cytoplasm] + phosphate [cytoplasm] + GDP [cytoplasm] + KLMA 60558 M8[Golgi] [Golgi] | several | - | - | -
KLMA 60558 M9 ERAD misfold sec Kar2p complex | 14 H2O[endoplasmic reticulum] + 14 ATP [endoplasmic reticulum] + KLMA_60558_M9 [endoplasmic reticulum] => 14 H+[endoplasmic reticulum] + 14 phosphate [endoplasmic reticulum] + 14 ADP [endoplasmic reticulum] + KLMA_60558_M9_misf [endoplasmic reticulum] | several | - | - | -
KLMA_40152_GPI_the luminal part of the protein is attached to a GPI anchor via a phosphoethanolaminethe luminal part of the protein is attached to a GPI anchor via a phosphoethanolamine_GPIR_complex | 6-O-2-O-((2-aminoethyl)phosphoryl)-alpha-D-mannosyl-(1-2)-{alpha-D-mannosyl-2-O-((2-aminoethyl)phosphoryl)-(1-2)-alpha-D-mannosyl-(1-6)-2-O-((2-aminoethyl)phosphoryl)-alpha-D-mannosyl-(1-4)-alpha-D-glucosaminyl}-O-acyl-1-phosphatidyl-1D-myo-inositol [endoplasmic reticulum] + KLMA_40152 [endoplasmic reticulum] => H2O[endoplasmic reticulum] + KLMA_40152_GPI_G1 [endoplasmic reticulum] | several | - | - | -
KLMA_40152_GPI_removes the acyl chain from the inositol_Bst1p | KLMA_40152_GPI_G1 [endoplasmic reticulum] => palmitate [endoplasmic reticulum membrane] + KLMA_40152_GPI_G2 [endoplasmic reticulum] | several | - | - | -
KLMA_60558_M9_ER demanosylation_s_ERAD3A_sec_Mns1p_complex | 3 H2O[endoplasmic reticulum] + KLMA_60558_M9_misf_G1 [endoplasmic reticulum] => 3 D-mannose [endoplasmic reticulum] + KLMA_60558_M9_misf_G2 [endoplasmic reticulum] | several | - | - | -
KLMA_60558_M9_ERNG_FL_NG_Htm1p_Pdi1P complex ER demanosylation | 3 H2O[endoplasmic reticulum] + KLMA_60558_M9_misf_G2 [endoplasmic reticulum] => 3 D-mannose [endoplasmic reticulum] + KLMA_60558_M9_misf_G3 [endoplasmic reticulum] | several | - | - | -
KLMA 60558 M9 cycle accumulation sec acc kar2p complex | 140 H2O[endoplasmic reticulum] + 140 ATP [endoplasmic reticulum] + KLMA_60558_M9_misf2 [endoplasmic reticulum] => 140 H+[endoplasmic reticulum] + 140 phosphate [endoplasmic reticulum] + 140 ADP [endoplasmic reticulum] + KLMA_60558_M9_misfolding_acc [endoplasmic reticulum] | several | - | - | -
KLMA_70001_ERNG_FLI_NG_Cwh41p_complex ER Glycan trimming I | 3 H2O[endoplasmic reticulum] + KLMA_70001_G3M9 [endoplasmic reticulum] => 3 D-glucose[endoplasmic reticulum] + KLMA_70001_G2M9 [endoplasmic reticulum] | several | - | - | -
KLMA_70001_ERNG_FLII_NG_Rot2p_complex ER Glycan trimming II | 3 H2O[endoplasmic reticulum] + KLMA_70001_G2M9 [endoplasmic reticulum] => 3 D-glucose[endoplasmic reticulum] + KLMA_70001_G1M9 [endoplasmic reticulum] | several | - | - | -
KLMA_70001_ERNG_FLIII_NG_Rot2p_complex ER Glycan trimming III | 3 H2O[endoplasmic reticulum] + KLMA_70001_G1M9 [endoplasmic reticulum] => 3 D-glucose[endoplasmic reticulum] + KLMA_70001_M9 [endoplasmic reticulum] | several | - | - | -
KLMA_70001_ERNG_FLIV_NG_Mns1p_complex ER demanosylation I | 3 H2O[endoplasmic reticulum] + KLMA_70001_M9 [endoplasmic reticulum] => 3 D-mannose [endoplasmic reticulum] + KLMA_70001_M8 [endoplasmic reticulum] | several | - | - | -
KLMA_70001_M8_COPII_TransM_ERGL1B_sec_Sec12p_Sar1p_Sec23p_Sec24p_Bet1p_Bos1p_complex Pre budding complex forming for soluble proteins | H2O[endoplasmic reticulum] + GTP [endoplasmic reticulum] + KLMA_70001_M8 [endoplasmic reticulum] => H+[endoplasmic reticulum] + GDP [endoplasmic reticulum] + phosphate [endoplasmic reticulum] + KLMA_70001_M8_COP_coated [endoplasmic reticulum] | several | - | - | -
KLMA_70001_M8_COPII_common_ERGLA_Sec12p_Sar1p_Sec23p_Sec24p_Erv29p COPII formation | KLMA_70001_M8_COP_coated [endoplasmic reticulum] => KLMA 70001 M8 COP coated [cytoplasm] | several | - | - | -
KLMA_70001_M8_COPII_common_ERGLA_Ypt1p_Uso1p_bug1p_Bet3p_Bet5p_Trs20p_Trs23p_Trs31p_Trs33p COPII fusion | H2O [cytoplasm] + GTP [cytoplasm] + KLMA 70001 M8 COP coated [cytoplasm] => H+ [cytoplasm] + phosphate [cytoplasm] + GDP [cytoplasm] + KLMA 70001 M8[Golgi] [Golgi] | several | - | - | -
KLMA 70001 M9 ERAD misfold sec Kar2p complex | 14 H2O[endoplasmic reticulum] + 14 ATP [endoplasmic reticulum] + KLMA_70001_M9 [endoplasmic reticulum] => 14 H+[endoplasmic reticulum] + 14 phosphate [endoplasmic reticulum] + 14 ADP [endoplasmic reticulum] + KLMA_70001_M9_misf [endoplasmic reticulum] | several | - | - | -
KLMA_70001_M9_ER demanosylation_s_ERAD3A_sec_Mns1p_complex | 3 H2O[endoplasmic reticulum] + KLMA_70001_M9_misf_G1 [endoplasmic reticulum] => 3 D-mannose [endoplasmic reticulum] + KLMA_70001_M9_misf_G2 [endoplasmic reticulum] | several | - | - | -
KLMA_70001_M9_ERNG_FL_NG_Htm1p_Pdi1P complex ER demanosylation | 3 H2O[endoplasmic reticulum] + KLMA_70001_M9_misf_G2 [endoplasmic reticulum] => 3 D-mannose [endoplasmic reticulum] + KLMA_70001_M9_misf_G3 [endoplasmic reticulum] | several | - | - | -
KLMA 70001 M9 cycle accumulation sec acc kar2p complex | 140 H2O[endoplasmic reticulum] + 140 ATP [endoplasmic reticulum] + KLMA_70001_M9_misf2 [endoplasmic reticulum] => 140 H+[endoplasmic reticulum] + 140 phosphate [endoplasmic reticulum] + 140 ADP [endoplasmic reticulum] + KLMA_70001_M9_misfolding_acc [endoplasmic reticulum] | several | - | - | -
KLMA_70003_OG_M1_ERNG_FLI_NG_Cwh41p_complex ER Glycan trimming I | 2 H2O[endoplasmic reticulum] + KLMA_70003_OG_M1_G3M9 [endoplasmic reticulum] => 2 D-glucose[endoplasmic reticulum] + KLMA_70003_OG_M1_G2M9 [endoplasmic reticulum] | several | - | - | -
KLMA_70003_OG_M1_ERNG_FLII_NG_Rot2p_complex ER Glycan trimming II | 2 H2O[endoplasmic reticulum] + KLMA_70003_OG_M1_G2M9 [endoplasmic reticulum] => 2 D-glucose[endoplasmic reticulum] + KLMA_70003_OG_M1_G1M9 [endoplasmic reticulum] | several | - | - | -
KLMA_70003_OG_M1_ERNG_FLIII_NG_Rot2p_complex ER Glycan trimming III | 2 H2O[endoplasmic reticulum] + KLMA_70003_OG_M1_G1M9 [endoplasmic reticulum] => 2 D-glucose[endoplasmic reticulum] + KLMA_70003_OG_M1_M9 [endoplasmic reticulum] | several | - | - | -
KLMA_70003_OG_M1_ERNG_FLIV_NG_Mns1p_complex ER demanosylation I | 2 H2O[endoplasmic reticulum] + KLMA_70003_OG_M1_M9 [endoplasmic reticulum] => 2 D-mannose [endoplasmic reticulum] + KLMA_70003_OG_M1_M8 [endoplasmic reticulum] | several | - | - | -
KLMA_70003_OG_M1_M8_COPII_TransM_ERGL1B_sec_Sec12p_Sar1p_Sec23p_Sec24p_Bet1p_Bos1p_complex Pre budding complex forming for soluble proteins | H2O[endoplasmic reticulum] + GTP [endoplasmic reticulum] + KLMA_70003_OG_M1_M8 [endoplasmic reticulum] => H+[endoplasmic reticulum] + GDP [endoplasmic reticulum] + phosphate [endoplasmic reticulum] + KLMA_70003_OG_M1_M8_COP_coated [endoplasmic reticulum] | several | - | - | -
KLMA_70003_OG_M1_M8_COPII_common_ERGLA_Sec12p_Sar1p_Sec23p_Sec24p_Erv29p COPII formation | KLMA_70003_OG_M1_M8_COP_coated [endoplasmic reticulum] => KLMA 70003 OG M1 M8 COP coated [cytoplasm] | several | - | - | -
KLMA_70003_OG_M1_M8_COPII_common_ERGLA_Ypt1p_Uso1p_bug1p_Bet3p_Bet5p_Trs20p_Trs23p_Trs31p_Trs33p COPII fusion | H2O [cytoplasm] + GTP [cytoplasm] + KLMA 70003 OG M1 M8 COP coated [cytoplasm] => H+ [cytoplasm] + phosphate [cytoplasm] + GDP [cytoplasm] + KLMA 70003 OG M1 M8[Golgi] [Golgi] | several | - | - | -
KLMA 70003 OG M1 M9 ERAD misfold sec Kar2p complex | 13 H2O[endoplasmic reticulum] + 13 ATP [endoplasmic reticulum] + KLMA_70003_OG_M1_M9 [endoplasmic reticulum] => 13 H+[endoplasmic reticulum] + 13 phosphate [endoplasmic reticulum] + 13 ADP [endoplasmic reticulum] + KLMA_70003_OG_M1_M9_misf [endoplasmic reticulum] | several | - | - | -
KLMA_70003_OG_M1_M9_ER demanosylation_s_ERAD3A_sec_Mns1p_complex | 2 H2O[endoplasmic reticulum] + KLMA_70003_OG_M1_M9_misf_G1 [endoplasmic reticulum] => 2 D-mannose [endoplasmic reticulum] + KLMA_70003_OG_M1_M9_misf_G2 [endoplasmic reticulum] | several | - | - | -
KLMA_70003_OG_M1_M9_ERNG_FL_NG_Htm1p_Pdi1P complex ER demanosylation | 2 H2O[endoplasmic reticulum] + KLMA_70003_OG_M1_M9_misf_G2 [endoplasmic reticulum] => 2 D-mannose [endoplasmic reticulum] + KLMA_70003_OG_M1_M9_misf_G3 [endoplasmic reticulum] | several | - | - | -
KLMA 70003 OG M1 M9 cycle accumulation sec acc kar2p complex | 130 H2O[endoplasmic reticulum] + 130 ATP [endoplasmic reticulum] + KLMA_70003_OG_M1_M9_misf2 [endoplasmic reticulum] => 130 H+[endoplasmic reticulum] + 130 phosphate [endoplasmic reticulum] + 130 ADP [endoplasmic reticulum] + KLMA_70003_OG_M1_M9_misfolding_acc [endoplasmic reticulum] | several | - | - | -
KLMA 70007 ERAD misfold sec Kar2p complex | 13 H2O[endoplasmic reticulum] + 13 ATP [endoplasmic reticulum] + KLMA_70007 [endoplasmic reticulum] => 13 H+[endoplasmic reticulum] + 13 phosphate [endoplasmic reticulum] + 13 ADP [endoplasmic reticulum] + KLMA_70007_misf [endoplasmic reticulum] | several | - | - | -
KLMA 70007 cycle accumulation sec acc kar2p complex | 130 H2O[endoplasmic reticulum] + 130 ATP [endoplasmic reticulum] + KLMA_70007_misf2 [endoplasmic reticulum] => 130 H+[endoplasmic reticulum] + 130 phosphate [endoplasmic reticulum] + 130 ADP [endoplasmic reticulum] + KLMA_70007_misfolding_acc [endoplasmic reticulum] | several | - | - | -
KLMA_70007_COPII_TransM_ERGL1B_sec_Sec12p_Sar1p_Sec23p_Sec24p_Bet1p_Bos1p_complex Pre budding complex forming for soluble proteins | H2O[endoplasmic reticulum] + GTP [endoplasmic reticulum] + KLMA_70007 [endoplasmic reticulum] => H+[endoplasmic reticulum] + GDP [endoplasmic reticulum] + phosphate [endoplasmic reticulum] + KLMA_70007_COP_coated [endoplasmic reticulum] | several | - | - | -
KLMA_70007_COPII_common_ERGLA_Sec12p_Sar1p_Sec23p_Sec24p_Erv29p COPII formation | KLMA_70007_COP_coated [endoplasmic reticulum] => KLMA 70007 COP coated [cytoplasm] | several | - | - | -
KLMA_70007_COPII_common_ERGLA_Ypt1p_Uso1p_bug1p_Bet3p_Bet5p_Trs20p_Trs23p_Trs31p_Trs33p COPII fusion | H2O [cytoplasm] + GTP [cytoplasm] + KLMA 70007 COP coated [cytoplasm] => H+ [cytoplasm] + phosphate [cytoplasm] + GDP [cytoplasm] + KLMA_70007[Golgi] [Golgi] | several | - | - | -
KLMA_70045_OG_M1_ERNG_FLI_NG_Cwh41p_complex ER Glycan trimming I | 8 H2O[endoplasmic reticulum] + KLMA_70045_OG_M1_G3M9 [endoplasmic reticulum] => 8 D-glucose[endoplasmic reticulum] + KLMA_70045_OG_M1_G2M9 [endoplasmic reticulum] | several | - | - | -
KLMA_70045_OG_M1_ERNG_FLII_NG_Rot2p_complex ER Glycan trimming II | 8 H2O[endoplasmic reticulum] + KLMA_70045_OG_M1_G2M9 [endoplasmic reticulum] => 8 D-glucose[endoplasmic reticulum] + KLMA_70045_OG_M1_G1M9 [endoplasmic reticulum] | several | - | - | -
KLMA_70045_OG_M1_ERNG_FLIII_NG_Rot2p_complex ER Glycan trimming III | 8 H2O[endoplasmic reticulum] + KLMA_70045_OG_M1_G1M9 [endoplasmic reticulum] => 8 D-glucose[endoplasmic reticulum] + KLMA_70045_OG_M1_M9 [endoplasmic reticulum] | several | - | - | -
KLMA_70045_OG_M1_ERNG_FLIV_NG_Mns1p_complex ER demanosylation I | 8 H2O[endoplasmic reticulum] + KLMA_70045_OG_M1_M9 [endoplasmic reticulum] => 8 D-mannose [endoplasmic reticulum] + KLMA_70045_OG_M1_M8 [endoplasmic reticulum] | several | - | - | -
KLMA_70045_OG_M1_M8_COPII_TransM_ERGL1B_sec_Sec12p_Sar1p_Sec23p_Sec24p_Bet1p_Bos1p_complex Pre budding complex forming for soluble proteins | H2O[endoplasmic reticulum] + GTP [endoplasmic reticulum] + KLMA_70045_OG_M1_M8 [endoplasmic reticulum] => H+[endoplasmic reticulum] + GDP [endoplasmic reticulum] + phosphate [endoplasmic reticulum] + KLMA_70045_OG_M1_M8_COP_coated [endoplasmic reticulum] | several | - | - | -
KLMA_70045_OG_M1_M8_COPII_common_ERGLA_Sec12p_Sar1p_Sec23p_Sec24p_Erv29p COPII formation | KLMA_70045_OG_M1_M8_COP_coated [endoplasmic reticulum] => KLMA 70045 OG M1 M8 COP coated [cytoplasm] | several | - | - | -
KLMA_70045_OG_M1_M8_COPII_common_ERGLA_Ypt1p_Uso1p_bug1p_Bet3p_Bet5p_Trs20p_Trs23p_Trs31p_Trs33p COPII fusion | H2O [cytoplasm] + GTP [cytoplasm] + KLMA 70045 OG M1 M8 COP coated [cytoplasm] => H+ [cytoplasm] + phosphate [cytoplasm] + GDP [cytoplasm] + KLMA 70045 OG M1 M8[Golgi] [Golgi] | several | - | - | -
KLMA 70045 OG M1 M9 ERAD misfold sec Kar2p complex | 15 H2O[endoplasmic reticulum] + 15 ATP [endoplasmic reticulum] + KLMA_70045_OG_M1_M9 [endoplasmic reticulum] => 15 H+[endoplasmic reticulum] + 15 phosphate [endoplasmic reticulum] + 15 ADP [endoplasmic reticulum] + KLMA_70045_OG_M1_M9_misf [endoplasmic reticulum] | several | - | - | -
KLMA_70045_OG_M1_M9_ER demanosylation_s_ERAD3A_sec_Mns1p_complex | 8 H2O[endoplasmic reticulum] + KLMA_70045_OG_M1_M9_misf_G1 [endoplasmic reticulum] => 8 D-mannose [endoplasmic reticulum] + KLMA_70045_OG_M1_M9_misf_G2 [endoplasmic reticulum] | several | - | - | -
KLMA_70045_OG_M1_M9_ERNG_FL_NG_Htm1p_Pdi1P complex ER demanosylation | 8 H2O[endoplasmic reticulum] + KLMA_70045_OG_M1_M9_misf_G2 [endoplasmic reticulum] => 8 D-mannose [endoplasmic reticulum] + KLMA_70045_OG_M1_M9_misf_G3 [endoplasmic reticulum] | several | - | - | -
KLMA 70045 OG M1 M9 cycle accumulation sec acc kar2p complex | 150 H2O[endoplasmic reticulum] + 150 ATP [endoplasmic reticulum] + KLMA_70045_OG_M1_M9_misf2 [endoplasmic reticulum] => 150 H+[endoplasmic reticulum] + 150 phosphate [endoplasmic reticulum] + 150 ADP [endoplasmic reticulum] + KLMA_70045_OG_M1_M9_misfolding_acc [endoplasmic reticulum] | several | - | - | -
KLMA_70050_ERNG_FLI_NG_Cwh41p_complex ER Glycan trimming I | H2O[endoplasmic reticulum] + KLMA_70050_G3M9 [endoplasmic reticulum] => D-glucose[endoplasmic reticulum] + KLMA_70050_G2M9 [endoplasmic reticulum] | several | - | - | -
KLMA_70050_ERNG_FLII_NG_Rot2p_complex ER Glycan trimming II | H2O[endoplasmic reticulum] + KLMA_70050_G2M9 [endoplasmic reticulum] => D-glucose[endoplasmic reticulum] + KLMA_70050_G1M9 [endoplasmic reticulum] | several | - | - | -
KLMA_70050_ERNG_FLIII_NG_Rot2p_complex ER Glycan trimming III | H2O[endoplasmic reticulum] + KLMA_70050_G1M9 [endoplasmic reticulum] => D-glucose[endoplasmic reticulum] + KLMA_70050_M9 [endoplasmic reticulum] | several | - | - | -
KLMA_70050_ERNG_FLIV_NG_Mns1p_complex ER demanosylation I | H2O[endoplasmic reticulum] + KLMA_70050_M9 [endoplasmic reticulum] => D-mannose [endoplasmic reticulum] + KLMA_70050_M8 [endoplasmic reticulum] | several | - | - | -
KLMA_70050_M8_COPII_TransM_ERGL1B_sec_Sec12p_Sar1p_Sec23p_Sec24p_Bet1p_Bos1p_complex Pre budding complex forming for soluble proteins | H2O[endoplasmic reticulum] + GTP [endoplasmic reticulum] + KLMA_70050_M8 [endoplasmic reticulum] => H+[endoplasmic reticulum] + GDP [endoplasmic reticulum] + phosphate [endoplasmic reticulum] + KLMA_70050_M8_COP_coated [endoplasmic reticulum] | several | - | - | -
KLMA_70050_M8_COPII_common_ERGLA_Sec12p_Sar1p_Sec23p_Sec24p_Erv29p COPII formation | KLMA_70050_M8_COP_coated [endoplasmic reticulum] => KLMA 70050 M8 COP coated [cytoplasm] | several | - | - | -
KLMA_70050_M8_COPII_common_ERGLA_Ypt1p_Uso1p_bug1p_Bet3p_Bet5p_Trs20p_Trs23p_Trs31p_Trs33p COPII fusion | H2O [cytoplasm] + GTP [cytoplasm] + KLMA 70050 M8 COP coated [cytoplasm] => H+ [cytoplasm] + phosphate [cytoplasm] + GDP [cytoplasm] + KLMA 70050 M8[Golgi] [Golgi] | several | - | - | -
KLMA 70050 M9 ERAD misfold sec Kar2p complex | 12 H2O[endoplasmic reticulum] + 12 ATP [endoplasmic reticulum] + KLMA_70050_M9 [endoplasmic reticulum] => 12 H+[endoplasmic reticulum] + 12 phosphate [endoplasmic reticulum] + 12 ADP [endoplasmic reticulum] + KLMA_70050_M9_misf [endoplasmic reticulum] | several | - | - | -
KLMA_70050_M9_ER demanosylation_s_ERAD3A_sec_Mns1p_complex | H2O[endoplasmic reticulum] + KLMA_70050_M9_misf_G1 [endoplasmic reticulum] => D-mannose [endoplasmic reticulum] + KLMA_70050_M9_misf_G2 [endoplasmic reticulum] | several | - | - | -
KLMA_70050_M9_ERNG_FL_NG_Htm1p_Pdi1P complex ER demanosylation | H2O[endoplasmic reticulum] + KLMA_70050_M9_misf_G2 [endoplasmic reticulum] => D-mannose [endoplasmic reticulum] + KLMA_70050_M9_misf_G3 [endoplasmic reticulum] | several | - | - | -
KLMA 70050 M9 cycle accumulation sec acc kar2p complex | 120 H2O[endoplasmic reticulum] + 120 ATP [endoplasmic reticulum] + KLMA_70050_M9_misf2 [endoplasmic reticulum] => 120 H+[endoplasmic reticulum] + 120 phosphate [endoplasmic reticulum] + 120 ADP [endoplasmic reticulum] + KLMA_70050_M9_misfolding_acc [endoplasmic reticulum] | several | - | - | -
KLMA 70083 ERAD misfold sec Kar2p complex | 16 H2O[endoplasmic reticulum] + 16 ATP [endoplasmic reticulum] + KLMA_70083 [endoplasmic reticulum] => 16 H+[endoplasmic reticulum] + 16 phosphate [endoplasmic reticulum] + 16 ADP [endoplasmic reticulum] + KLMA_70083_misf [endoplasmic reticulum] | several | - | - | -
KLMA 70083 cycle accumulation sec acc kar2p complex | 160 H2O[endoplasmic reticulum] + 160 ATP [endoplasmic reticulum] + KLMA_70083_misf2 [endoplasmic reticulum] => 160 H+[endoplasmic reticulum] + 160 phosphate [endoplasmic reticulum] + 160 ADP [endoplasmic reticulum] + KLMA_70083_misfolding_acc [endoplasmic reticulum] | several | - | - | -
KLMA_70083_COPII_TransM_ERGL1B_sec_Sec12p_Sar1p_Sec23p_Sec24p_Bet1p_Bos1p_complex Pre budding complex forming for soluble proteins | H2O[endoplasmic reticulum] + GTP [endoplasmic reticulum] + KLMA_70083 [endoplasmic reticulum] => H+[endoplasmic reticulum] + GDP [endoplasmic reticulum] + phosphate [endoplasmic reticulum] + KLMA_70083_COP_coated [endoplasmic reticulum] | several | - | - | -
KLMA_70083_COPII_common_ERGLA_Sec12p_Sar1p_Sec23p_Sec24p_Erv29p COPII formation | KLMA_70083_COP_coated [endoplasmic reticulum] => KLMA 70083 COP coated [cytoplasm] | several | - | - | -

Subsystem: Transport